Butanoate metabolism in Staphylococcus aureus M1322
Subsystem of AGORA2 Staphylococcus aureus M1322, a genome-scale metabolic model of Staphylococcus aureus M1322, version 2.01. It holds 5 reactions and 6 genes.

reaction | equation | compartment | EC | gene rule | PMID
acetolactate decarboxylase | (S)-2-Acetolactate + H+ => (R)-Acetoin + CO2 | cytosol | 4.1.1.5 | U7U_RS12500 or U7U_RS10585 | -
acetoin dehydrogenase complex | (R)-Acetoin + CoA + NAD+ <=> Acetaldehyde + Acetyl-CoA + H+ + NADH | cytosol | 2.3.1.190 | - | -
R R butanediol dehydrogenase | R R 2 3 Butanediol + NAD+ <=> (R)-Acetoin + H+ + NADH | cytosol | 1.1.1.4 | U7U_RS13635 or U7U_RS17840 | -
acyl-CoA dehydrogenase (butanoyl-CoA) | crotonoyl-CoA(4-) + H+ + NADH <=> Butanoyl-CoA + NAD+ | cytosol | 1.3.8.1 | U7U_RS13875 or U7U_RS10955 | -
acyl-CoA dehydrogenase (hexanoyl-CoA) | H+ + trans-Hex-2-enoyl-CoA + NADH <=> Hexanoyl-CoA (n-C6:0CoA) + NAD+ | cytosol | 1.3.8.1 | U7U_RS10955 or U7U_RS13875 | -